De Novo Triacylglycerol Biosynthesis TG(16:0/16:0/18:0) (SMP0073873, PW074889)

Organism: Bos taurus
Category: Metabolite Pathway / Metabolic
Propagated by homology from SMP0015902

Summary:
A triglyceride (TG, triacylglycerol, TAG, or triacylglyceride) is an ester derived from glycerol and three fatty acids. Triglycerides are the main constituents of body fat in humans and other animals, as well as vegetable fat. They are also present in the blood to enable the bidirectional transference of adipose fat and blood glucose from the liver, and are a major component of human skin oils (Wikipedia). De novo biosynthesis of triglycerides is also known as the phosphatidic acid pathway, and it is mainly associated with the liver and adipose tissue. All membrane-localized enzymes are coloured dark green in the image. First, dihydroxyacetone phosphate (or glycerone phosphate) from glycolysis is used by the cytosolic enzyme glycerol-3-phosphate dehydrogenase [NAD(+)] to synthesize sn-glycerol 3-phosphate. Second, the mitochondrial outer membrane enzyme glycerol-3-phosphate acyltransferase esterifies an acyl-group to the sn-1 position of sn-glycerol 3-phosphate to form 1-acyl-sn-glycerol 3-phosphate (lysophosphatidic acid or LPA). The next three steps are localized to the endoplasmic reticulum membrane. The enzyme 1-acyl-sn-glycerol-3-phosphate acyltransferase converts LPA into phosphatidic acid (1,2-diacyl-sn-glycerol 3-phosphate) by esterifying an acyl-group to the sn-2 position of the glycerol backbone. Next, magnesium-dependent phosphatidate phosphatase catalyzes the conversion of phosphatidic acid into diacylglycerol. Last, the enzyme diacylglycerol O-acyltransferase synthesizes triacylglycerol from diacylglycerol and a fatty acyl-CoA.

Proteins:
Glycerol-3-phosphate dehydrogenase [NAD(+)], cytoplasmic (GPD1, Q5EA88); Dihydroxyacetone phosphate acyltransferase (GNPAT, A4IF87); Lipin 1 (LPIN1, E1BPE8); Diacylglycerol O-acyltransferase 1 (DGAT1, Q8MK44); 1-acyl-sn-glycerol-3-phosphate acyltransferase alpha (AGPAT1, Q95JH2)

Metabolites:
Coenzyme A; DG(16:0/16:0/0:0); Dihydroxyacetone phosphate; Glycerol 3-phosphate; Hydrogen Ion; LPA(16:0/0:0); NAD; NADH; PA(16:0/16:0); Palmityl-CoA; Phosphate; Stearoyl-CoA; TG(16:0/16:0/18:0)[iso3]; Water

Reactions and transport:
1. NADH + Dihydroxyacetone phosphate + Hydrogen Ion => NAD + Glycerol 3-phosphate; enzyme: Glycerol-3-phosphate dehydrogenase [NAD(+)], cytoplasmic (GPD1)
2. Palmityl-CoA + Glycerol 3-phosphate => Coenzyme A + LPA(16:0/0:0); enzyme: Dihydroxyacetone phosphate acyltransferase (GNPAT)
3. Transport: LPA(16:0/0:0) [Mitochondrial Outer Membrane] => LPA(16:0/0:0) [Endoplasmic Reticulum Membrane]
4. Palmityl-CoA + LPA(16:0/0:0) => Coenzyme A + PA(16:0/16:0); enzyme: 1-acyl-sn-glycerol-3-phosphate acyltransferase alpha (AGPAT1)
5. Water + PA(16:0/16:0) => DG(16:0/16:0/0:0) + Phosphate; enzyme: Lipin 1 (LPIN1)
6. Stearoyl-CoA + DG(16:0/16:0/0:0) => Coenzyme A + TG(16:0/16:0/18:0)[iso3]; enzyme: Diacylglycerol O-acyltransferase 1 (DGAT1)

Linked pathways:
Glycolysis via Dihydroxyacetone phosphate

References:
PMID 8944226, PMID 16305752, PMID 11860120, PMID 19393038, PMID 11827942, PMID 12077321